One subsystem of SRR9274875.asm1 (Gibbons-Lab/2021_microbiome_course_data), a genome-scale metabolic model of an organism or community that the file does not name: 18 reactions and 15 genes.
The model file names no subsystems; reactions are grouped by the subsystem or pathway that their identifiers have in BiGG, VMH, KEGG or MetaCyc, so a group may be only a fragment of its pathway.

1. Alkaline phosphatase (Dihydroneopterin)
   2-Amino-4-hydroxy-6-(erythro-1,2,3-trihydroxypropyl)dihydropteridine triphosphate + 3 H2O -> Dihydroneopterin + 2 H+ + 3 Phosphate  (cytosol)
   Genes: k141_38_39

2. 4-(cytidine 5'-diphospho)-2-C-methyl-D-erythritol kinase
   4-(cytidine 5'-diphospho)-2-C-methyl-D-erythritol + ATP -> 2-phospho-4-(cytidine 5'-diphospho)-2-C-methyl-D-erythritol + ADP + H+  (cytosol)
   Genes: k141_0_6

3. Dephospho-CoA kinase
   ATP + Dephospho-CoA -> ADP + CoA + H+  (cytosol)
   Genes: k141_35_141

4. GTP cyclohydrolase II
   GTP + 3 H2O -> 2 5 Diamino 6 hydroxy 4 5 phosphoribosylamino pyrimidine + Formate + 2 H+ + Diphosphate  (cytosol)

5. ATP:GTP 3'-diphosphotransferase, EC 2.7.6.5
   ATP + GTP -> AMP + Guanosine 3'-diphosphate 5'-triphosphate + H+  (cytosol)
   Genes: k141_46_176 or k141_46_204
   Rhea 22088, 22089; KEGG R00429; MetaNetX MNXR100457

6. Hydroxymethylpyrimidine kinase (ATP)
   4-Amino-5-hydroxymethyl-2-methylpyrimidine + ATP -> 4-Amino-2-methyl-5-phosphomethylpyrimidine + ADP + H+  (cytosol)
   Genes: k141_46_40

7. Lipoate-ATP adenylate transferase
   ATP + H+ + Lipoate -> Lipoyl-AMP + Diphosphate  (cytosol)
   Genes: k141_10_25

8. NAD kinase
   ATP + NAD+ -> ADP + NADP+ + H+  (cytosol)
   Genes: k141_14_134

9. Phosphopantothenate-cysteine ligase
   D-4'-Phosphopantothenate + CTP + L-Cysteine -> N-((R)-4-Phosphopantothenoyl)-L-cysteine + CMP + Diphosphate + H+  (cytosol)
   Genes: k141_51_48

10. Riboflavin kinase
   ATP + Riboflavin C17H20N4O6 -> ADP + FMN C17H19N4O9P + H+  (cytosol)
   Genes: k141_51_173

11. FMN adenylyltransferase
   ATP + FMN C17H19N4O9P + H+ -> FAD + Diphosphate  (cytosol)
   Genes: k141_51_173

12. Riboflavin synthase
   4-(1-D-Ribitylamino)-5-aminouracil + 3,4-dihydroxy-2-butanone 4-phosphate -> 6,7-Dimethyl-8-(1-D-ribityl)lumazine + 2 H2O + Phosphate  (cytosol)

13. Staphyloferrin A Mediated Iron Acquisition
   Fe2+ + Staphyloferrin A <-> Iron bound extracellular staphyloferrin A  (extracellular space)
   Genes: k141_46_167

14. Staphyloferrin B Mediated Iron Acquisition
   Fe2+ + Staphyloferrin B <-> Iron bound extracellular staphyloferrin B  (extracellular space)
   Genes: k141_46_167

15. Hydrogen peroxide reductase (thioredoxin), EC 1.11.1.15, 1.11.1.16
   Hydrogen peroxide + Reduced thioredoxin -> 2 H2O + Oxidized thioredoxin  (cytosol)
   Genes: k141_10_13 or k141_14_125
   MetaNetX MNXR104815

16. Glycine-cleavage complex
   GcvH N6-(lipoyl)lysine + Glycine + H+ -> CO2 + S-Aminomethyldihydrolipoylprotein (gcvH)  (cytosol)
   Genes: k141_10_18

17. Glycine cleavage complex
   S-Aminomethyldihydrolipoylprotein (gcvH) + 5,6,7,8-Tetrahydrofolate -> Dihydrolipolprotein (gcvH) + 5,10-Methylenetetrahydrofolate + Ammonium  (cytosol)
   Genes: k141_10_18

18. Glycine-cleavage complex
   Dihydrolipolprotein (gcvH) + NAD+ <-> GcvH N6-(lipoyl)lysine + H+ + NADH  (cytosol)
   Genes: k141_10_18 and k141_14_169

Subsystem: Cofactor and Prosthetic Group Metabolism